# Metabolic pathways - Salmonella enterica subsp. enterica serovar Typhimurium DT2 (part 4 of 10)
KEGG pathway senr01100
Organism: Salmonella enterica subsp. enterica serovar Typhimurium DT2 (Prokaryotes > Bacteria > Enterobacteria > Salmonella)
Genes are placed on KEGG's reference pathway by orthology. The organism may not use every step.

Methylcitrate cycle (module M00982, complete in this genome)
* Alternative to steps 2-3: 2-Methylcitrate <=> (Z)-But-2-ene-1,2,3-tricarboxylate. 2-Methylcitrate <=> (Z)-But-2-ene-1,2,3-tricarboxylate + H2O (R04424, EC 4.2.1.79). Catalysed by 2-methylcitrate dehydratase: prpD (STMDT2_03661).
4) (Z)-But-2-ene-1,2,3-tricarboxylate <=> (2S,3R)-3-Hydroxybutane-1,2,3-tricarboxylate. (2S,3R)-3-Hydroxybutane-1,2,3-tricarboxylate <=> (Z)-But-2-ene-1,2,3-tricarboxylate + H2O (R04425, EC 4.2.1.99). Catalysed by aconitate hydratase 2 / 2-methylisocitrate dehydratase: acnB; aconitate hydratase A / 2-methylisocitrate dehydratase: acnA.
5) (2S,3R)-3-Hydroxybutane-1,2,3-tricarboxylate <=> Succinate. (2S,3R)-3-Hydroxybutane-1,2,3-tricarboxylate <=> Pyruvate + Succinate (R00409, EC 4.1.3.30). Catalysed by isocitrate/methylisocitrate lyase: aceA (STMDT2_40331); methylisocitrate lyase: prpB (STMDT2_03641).
6) Succinate <=> Fumarate. Reaction R02164 (sdhA, sdhB, sdhC, sdhD, frdA, frdB, frdC, frdD), as in step 8 of module M00009.
7) Fumarate <=> (S)-Malate. Reaction R01082 (STMDT2_13201, fumA, fumB, STMDT2_07401, STMDT2_07391, fumC), as in step 9 of module M00009.
8) (S)-Malate <=> Oxaloacetate. Reaction R00342 (mdh), as in step 10 of module M00009.

Tryptophan biosynthesis, chorismate => tryptophan (module M00023, complete in this genome)
1) Chorismate <=> Anthranilate. Chorismate + Ammonia <=> Anthranilate + Pyruvate + H2O (R00985, EC 4.1.3.27). Catalysed by anthranilate synthase component I: trpE (STMDT2_16471); anthranilate synthase/phosphoribosyltransferase: trpD (STMDT2_16481). Alternatively: Chorismate + L-Glutamine <=> Anthranilate + Pyruvate + L-Glutamate (R00986, EC 4.1.3.27). Catalysed by anthranilate synthase component I: trpE; anthranilate synthase/phosphoribosyltransferase: trpD.
2) Anthranilate <=> N-(5-Phospho-D-ribosyl)anthranilate. N-(5-Phospho-D-ribosyl)anthranilate + Diphosphate <=> Anthranilate + 5-Phospho-alpha-D-ribose 1-diphosphate (R01073, EC 2.4.2.18). Catalysed by anthranilate synthase/phosphoribosyltransferase: trpD.
3) N-(5-Phospho-D-ribosyl)anthranilate <=> 1-(2-Carboxyphenylamino)-1-deoxy-D-ribulose 5-phosphate (R03509, EC 5.3.1.24). Catalysed by indole-3-glycerol phosphate synthase / phosphoribosylanthranilate isomerase: trpC (STMDT2_16491).
4) 1-(2-Carboxyphenylamino)-1-deoxy-D-ribulose 5-phosphate <=> Indoleglycerol phosphate. 1-(2-Carboxyphenylamino)-1-deoxy-D-ribulose 5-phosphate <=> Indoleglycerol phosphate + CO2 + H2O (R03508, EC 4.1.1.48). Catalysed by indole-3-glycerol phosphate synthase / phosphoribosylanthranilate isomerase: trpC.
5) Indoleglycerol phosphate <=> L-Tryptophan. L-Serine + Indoleglycerol phosphate <=> L-Tryptophan + D-Glyceraldehyde 3-phosphate + H2O (R02722, EC 4.2.1.20). Catalysed by tryptophan synthase alpha chain: trpA (STMDT2_16511); tryptophan synthase beta chain: trpB (STMDT2_16501).

De novo pyrimidine biosynthesis, glutamine (+ PRPP) => UMP (module M00051, complete in this genome)
1) L-Glutamine <=> Carbamoyl phosphate. 2 ATP + L-Glutamine + HCO3- + H2O <=> 2 ADP + Orthophosphate + L-Glutamate + Carbamoyl phosphate (R00575, EC 6.3.5.5). Catalysed by carbamoyl-phosphate synthase large subunit: carB (STMDT2_00681); carbamoyl-phosphate synthase small subunit: carA (STMDT2_00671).
2) Carbamoyl phosphate <=> N-Carbamoyl-L-aspartate. Carbamoyl phosphate + L-Aspartate <=> Orthophosphate + N-Carbamoyl-L-aspartate (R01397, EC 2.1.3.2). Catalysed by aspartate carbamoyltransferase catalytic subunit: pyrB (STMDT2_43071); aspartate carbamoyltransferase regulatory subunit: pyrI (STMDT2_43061).
3) N-Carbamoyl-L-aspartate <=> (S)-Dihydroorotate. (S)-Dihydroorotate + H2O <=> N-Carbamoyl-L-aspartate (R01993, EC 3.5.2.3). Catalysed by dihydroorotase: pyrC (STMDT2_10971), STMDT2_42911.
4) (S)-Dihydroorotate <=> Orotate. (S)-Dihydroorotate + Quinone <=> Orotate + Hydroquinone (R01868, EC 1.3.5.2). Catalysed by dihydroorotate dehydrogenase: pyrD (STMDT2_09951).
5) Orotate + 5-Phospho-alpha-D-ribose 1-diphosphate <=> Orotidine 5'-phosphate. Orotidine 5'-phosphate + Diphosphate <=> Orotate + 5-Phospho-alpha-D-ribose 1-diphosphate (R01870, EC 2.4.2.10). Catalysed by orotate phosphoribosyltransferase: pyrE (STMDT2_36191).
6) Orotidine 5'-phosphate <=> UMP. Orotidine 5'-phosphate <=> UMP + CO2 (R00965, EC 4.1.1.23). Catalysed by orotidine-5'-phosphate decarboxylase: pyrF (STMDT2_16321).

Glyoxylate cycle (module M00012, complete in this genome)
1) Acetyl-CoA + Oxaloacetate <=> Citrate. Reaction R00351 (gltA, prpC), as in step 1 of module M00009.
2) Citrate <=> cis-Aconitate. Reaction R01325 (acnA, acnB), as in step 2 of module M00009.
3) cis-Aconitate <=> Isocitrate. Reaction R01900 (acnA, acnB), as in step 2 of module M00009.
4) Isocitrate <=> Glyoxylate. Isocitrate <=> Succinate + Glyoxylate (R00479, EC 4.1.3.1). Catalysed by isocitrate/methylisocitrate lyase: aceA.
5) Acetyl-CoA + Glyoxylate <=> (S)-Malate. (S)-Malate + CoA <=> Acetyl-CoA + H2O + Glyoxylate (R00472, EC 2.3.3.9). Catalysed by malate synthase: aceB (STMDT2_40321).
6) (S)-Malate <=> Oxaloacetate. Reaction R00342 (mdh), as in step 10 of module M00009.

Und-P-alpha-L-Ara4N biosynthesis, UDP-Glc => UDP-L-Ara4FN => Und-P-alpha-L-Ara4N (module M00761, complete in this genome)
1) UDP-glucose <=> UDP-glucuronate. UDP-glucose + H2O + 2 NAD+ <=> UDP-glucuronate + 2 NADH + 2 H+ (R00286, EC 1.1.1.22). Catalysed by UDPglucose 6-dehydrogenase: udg (STMDT2_20541).
2) UDP-glucuronate <=> UDP-L-Ara4O. UDP-glucuronate + NAD+ <=> UDP-L-Ara4O + CO2 + NADH + H+ (R07658, EC 1.1.1.305). Catalysed by UDP-4-amino-4-deoxy-L-arabinose formyltransferase / UDP-glucuronic acid dehydrogenase (UDP-4-keto-hexauronic acid decarboxylating): STMDT2_22681.
3) UDP-L-Ara4O <=> UDP-L-Ara4N. UDP-L-Ara4O + L-Glutamate <=> UDP-L-Ara4N + 2-Oxoglutarate (R07659, EC 2.6.1.87). Catalysed by UDP-4-amino-4-deoxy-L-arabinose-oxoglutarate aminotransferase: STMDT2_22661.
4) UDP-L-Ara4N <=> UDP-L-Ara4FN. 10-Formyltetrahydrofolate + UDP-L-Ara4N <=> Tetrahydrofolate + UDP-L-Ara4FN (R07660, EC 2.1.2.13). Catalysed by UDP-4-amino-4-deoxy-L-arabinose formyltransferase / UDP-glucuronic acid dehydrogenase (UDP-4-keto-hexauronic acid decarboxylating): STMDT2_22681.
5) UDP-L-Ara4FN <=> Undecaprenyl phosphate alpha-L-Ara4FN. UDP-L-Ara4FN + di-trans,poly-cis-Undecaprenyl phosphate <=> Undecaprenyl phosphate alpha-L-Ara4FN + UDP (R07661, EC 2.4.2.53). Catalysed by undecaprenyl-phosphate 4-deoxy-4-formamido-L-arabinose transferase: pmrF (STMDT2_22671).
6) Undecaprenyl phosphate alpha-L-Ara4FN <=> Undecaprenyl phosphate alpha-L-Ara4N. Undecaprenyl phosphate alpha-L-Ara4FN + H2O <=> Undecaprenyl phosphate alpha-L-Ara4N + Formate (R07662, EC 3.5.1.-). Catalysed by undecaprenyl phosphate-alpha-L-ara4FN deformylase: STMDT2_22691.

Pyrimidine deoxyribonucleotide biosynthesis, UDP => dTTP (module M00938, complete in this genome)
1) UDP <=> dUDP. Reaction R02018 (nrdA, nrdE, nrdB, nrdF), as in step 7 of module M00053.
2) dUDP <=> dUTP. Reaction R02331 (ndk), as in step 8 of module M00053.
3) dUTP <=> dUMP. dUTP + H2O <=> dUMP + Diphosphate (R02100, EC 3.6.1.23). Catalysed by dUTP diphosphatase: dut (STMDT2_36171).
4) dUMP <=> dTMP. dUMP + 5,10-Methylenetetrahydrofolate <=> Dihydrofolate + dTMP (R02101, EC 2.1.1.45). Catalysed by thymidylate synthase: thyA (STMDT2_29001).
5) dTMP <=> dTDP. ATP + dTMP <=> ADP + dTDP (R02094, EC 2.7.4.9). Catalysed by dTMP kinase: tmk (STMDT2_11351).
6) dTDP <=> dTTP. ATP + dTDP <=> ADP + dTTP (R02093, EC 2.7.4.6). Catalysed by nucleoside-diphosphate kinase: ndk.

Ornithine biosynthesis, glutamate => ornithine (module M00028, complete in this genome)
1) L-Glutamate <=> N-Acetyl-L-glutamate. Acetyl-CoA + L-Glutamate <=> CoA + N-Acetyl-L-glutamate (R00259, EC 2.3.1.1). Catalysed by amino-acid N-acetyltransferase: argA (STMDT2_28911).
2) N-Acetyl-L-glutamate <=> N-Acetyl-L-glutamate 5-phosphate. ATP + N-Acetyl-L-glutamate <=> ADP + N-Acetyl-L-glutamate 5-phosphate (R02649, EC 2.7.2.8). Catalysed by acetylglutamate kinase: argB (STMDT2_39861).
3) N-Acetyl-L-glutamate 5-phosphate <=> N-Acetyl-L-glutamate 5-semialdehyde. N-Acetyl-L-glutamate 5-semialdehyde + Orthophosphate + NADP+ <=> N-Acetyl-L-glutamate 5-phosphate + NADPH + H+ (R03443, EC 1.2.1.38). Catalysed by N-acetyl-gamma-glutamyl-phosphate reductase: argC (STMDT2_39851).
4) N-Acetyl-L-glutamate 5-semialdehyde <=> N-Acetylornithine. N-Acetylornithine + 2-Oxoglutarate <=> N-Acetyl-L-glutamate 5-semialdehyde + L-Glutamate (R02283, EC 2.6.1.11). Catalysed by acetylornithine/N-succinyldiaminopimelate aminotransferase: argD.
5) N-Acetylornithine <=> L-Ornithine. N-Acetylornithine + H2O <=> Acetate + L-Ornithine (R00669, EC 3.5.1.16). Catalysed by acetylornithine deacetylase: argE (STMDT2_39841).

Guanine ribonucleotide biosynthesis, IMP => GDP,GTP (module M00050, complete in this genome)
1) IMP <=> Xanthosine 5'-phosphate. IMP + NAD+ + H2O <=> Xanthosine 5'-phosphate + NADH + H+ (R01130, EC 1.1.1.205). Catalysed by IMP dehydrogenase: guaB (STMDT2_24721).
2) Xanthosine 5'-phosphate <=> GMP. ATP + Xanthosine 5'-phosphate + Ammonia <=> AMP + Diphosphate + GMP (R01230, EC 6.3.5.2). Catalysed by GMP synthase (glutamine-hydrolysing): STMDT2_24001, guaA (STMDT2_24711). Alternatively: ATP + Xanthosine 5'-phosphate + L-Glutamine + H2O <=> AMP + Diphosphate + GMP + L-Glutamate (R01231, EC 6.3.5.2). Catalysed by GMP synthase (glutamine-hydrolysing): STMDT2_24001, guaA.
3) GMP <=> GDP. ATP + GMP <=> ADP + GDP (R00332, EC 2.7.4.8). Catalysed by guanylate kinase: gmk (STMDT2_36261).
4) GDP <=> GTP. ATP + GDP <=> ADP + GTP (R00330, EC 2.7.4.6). Catalysed by nucleoside-diphosphate kinase: ndk.

Pyrimidine ribonucleotide biosynthesis, UMP => UDP/UTP,CDP/CTP (module M00052, complete in this genome)
1) UMP <=> UDP. ATP + UMP <=> ADP + UDP (R00158, EC 2.7.4.22). Catalysed by uridylate kinase: pyrH (STMDT2_02201).
2) UDP <=> UTP. ATP + UDP <=> ADP + UTP (R00156, EC 2.7.4.6). Catalysed by nucleoside-diphosphate kinase: ndk.
3) UTP <=> CTP. ATP + UTP + Ammonia <=> ADP + Orthophosphate + CTP (R00571, EC 6.3.4.2). Catalysed by CTP synthase: pyrG (STMDT2_28531). Alternatively: ATP + UTP + L-Glutamine + H2O <=> ADP + Orthophosphate + CTP + L-Glutamate (R00573, EC 6.3.4.2). Catalysed by CTP synthase: pyrG.
4) CTP <=> CDP. ATP + CDP <=> ADP + CTP (R00570, EC 2.7.4.6). Catalysed by nucleoside-diphosphate kinase: ndk.

Glucuronate degradation, glucuronate => pyruvate + glyceraldehyde-3P (module M00061, complete in this genome)
1) D-Glucuronate <=> D-Fructuronate (R01482, EC 5.3.1.12). Catalysed by glucuronate isomerase: uxaC (STMDT2_30311).
2) D-Fructuronate <=> D-Mannonate. D-Mannonate + NAD+ <=> D-Fructuronate + NADH + H+ (R02454, EC 1.1.1.57). Catalysed by fructuronate reductase: STMDT2_14351, uxuB (STMDT2_30301).
3) D-Mannonate <=> 2-Dehydro-3-deoxy-D-gluconate. D-Mannonate <=> 2-Dehydro-3-deoxy-D-gluconate + H2O (R05606, EC 4.2.1.8). Catalysed by mannonate dehydratase: uxuA (STMDT2_30291); mannonate dehydratase: rspA (STMDT2_14321).
4) 2-Dehydro-3-deoxy-D-gluconate <=> 2-Dehydro-3-deoxy-6-phospho-D-gluconate. ATP + 2-Dehydro-3-deoxy-D-gluconate <=> ADP + 2-Dehydro-3-deoxy-6-phospho-D-gluconate (R01541, EC 2.7.1.45). Catalysed by 2-dehydro-3-deoxygluconokinase: kdgK (STMDT2_34971).
5) 2-Dehydro-3-deoxy-6-phospho-D-gluconate <=> Pyruvate + D-Glyceraldehyde 3-phosphate. 2-Dehydro-3-deoxy-6-phospho-D-gluconate <=> D-Glyceraldehyde 3-phosphate + Pyruvate (R05605, EC 4.1.2.14). Catalysed by 2-dehydro-3-deoxyphosphogluconate aldolase / (4S)-4-hydroxy-2-oxoglutarate aldolase: eda (STMDT2_18121); 2-dehydro-3-deoxy-phosphogluconate aldolase: STMDT2_36501.

ADP-LDmanHep biosynthesis, sedoheptulose-7P => ADP-LDmanHep (module M00064, complete in this genome)
1) Sedoheptulose 7-phosphate <=> D-glycero-beta-D-manno-Heptose 7-phosphate (R05645, EC 5.3.1.28). Catalysed by D-sedoheptulose 7-phosphate isomerase: gmhA (STMDT2_03081).
2) D-glycero-beta-D-manno-Heptose 7-phosphate <=> D-glycero-beta-D-manno-Heptose 1,7-bisphosphate. ATP + D-glycero-beta-D-manno-Heptose 7-phosphate <=> ADP + D-glycero-beta-D-manno-Heptose 1,7-bisphosphate (R05646, EC 2.7.1.167). Catalysed by D-beta-D-heptose 7-phosphate kinase / D-beta-D-heptose 1-phosphate adenosyltransferase: rfaE (STMDT2_30931).
3) D-glycero-beta-D-manno-Heptose 1,7-bisphosphate <=> D-glycero-beta-D-manno-Heptose 1-phosphate. D-glycero-beta-D-manno-Heptose 1,7-bisphosphate + H2O <=> D-glycero-beta-D-manno-Heptose 1-phosphate + Orthophosphate (R05647, EC 3.1.3.82). Catalysed by D-glycero-D-manno-heptose 1,7-bisphosphate phosphatase: yaeD (STMDT2_02501).
4) D-glycero-beta-D-manno-Heptose 1-phosphate <=> ADP-D-glycero-beta-D-manno-heptose. ATP + D-glycero-beta-D-manno-Heptose 1-phosphate <=> Diphosphate + ADP-D-glycero-beta-D-manno-heptose (R05644, EC 2.7.7.70). Catalysed by D-beta-D-heptose 7-phosphate kinase / D-beta-D-heptose 1-phosphate adenosyltransferase: rfaE.
5) ADP-D-glycero-beta-D-manno-heptose <=> ADP-L-glycero-beta-D-manno-heptose (R05176, EC 5.1.3.20). Catalysed by ADP-L-glycero-D-manno-heptose 6-epimerase: rfaD (STMDT2_35961).

NAD biosynthesis, aspartate => quinolinate => NAD (module M00115, complete in this genome)
1) L-Aspartate <=> Iminoaspartate. L-Aspartate + Oxygen <=> Iminoaspartate + Hydrogen peroxide (R00481, EC 1.4.3.16). Catalysed by L-aspartate oxidase: nadB (STMDT2_25931).
2) Iminoaspartate <=> Quinolinate. Quinolinate + 2 H2O + Orthophosphate <=> Iminoaspartate + Glycerone phosphate (R04292, EC 2.5.1.72). Catalysed by quinolinate synthase: nadA (STMDT2_07341).
3) Quinolinate <=> Nicotinate D-ribonucleotide. Nicotinate D-ribonucleotide + Diphosphate + CO2 <=> Quinolinate + 5-Phospho-alpha-D-ribose 1-diphosphate (R03348, EC 2.4.2.19). Catalysed by nicotinate-nucleotide pyrophosphorylase (carboxylating): nadC (STMDT2_01471).
4) Nicotinate D-ribonucleotide <=> Deamino-NAD+. ATP + Nicotinate D-ribonucleotide <=> Diphosphate + Deamino-NAD+ (R03005, EC 2.7.7.1, 2.7.7.18). Catalysed by nicotinate-nucleotide adenylyltransferase: STMDT2_06361; HTH-type transcriptional regulator, transcriptional repressor of NAD biosynthesis genes: nadR (STMDT2_44241).
5) Deamino-NAD+ <=> NAD+. ATP + Deamino-NAD+ + Ammonia <=> AMP + Diphosphate + NAD+ (R00189, EC 6.3.1.5). Catalysed by NAD+ synthase: nadE (STMDT2_12431).

Pantothenate biosynthesis, valine/L-aspartate => pantothenate (module M00119, complete in this genome)
1) L-Valine <=> 3-Methyl-2-oxobutanoic acid. Reaction R01214 (ilvE), as in step 5 of module M00019.
2) 3-Methyl-2-oxobutanoic acid <=> 2-Dehydropantoate. 5,10-Methylenetetrahydrofolate + 3-Methyl-2-oxobutanoic acid + H2O <=> Tetrahydrofolate + 2-Dehydropantoate (R01226, EC 2.1.2.11). Catalysed by 3-methyl-2-oxobutanoate hydroxymethyltransferase: panB (STMDT2_01841).
3) 2-Dehydropantoate <=> (R)-Pantoate. (R)-Pantoate + NADP+ <=> 2-Dehydropantoate + NADPH + H+ (R02472, EC 1.1.1.169). Catalysed by 2-dehydropantoate 2-reductase: apbA (STMDT2_04301), STMDT2_25341.
4) New starting compound: L-Aspartate <=> beta-Alanine. L-Aspartate <=> beta-Alanine + CO2 (R00489, EC 4.1.1.11). Catalysed by aspartate 1-decarboxylase: panD (STMDT2_01821).
5) (R)-Pantoate + beta-Alanine <=> Pantothenate. ATP + (R)-Pantoate + beta-Alanine <=> AMP + Diphosphate + Pantothenate (R02473, EC 6.3.2.1). Catalysed by pantoate--beta-alanine ligase: panC (STMDT2_01831).

Coenzyme A biosynthesis, pantothenate => CoA (module M00120, complete in this genome)
1) Pantothenate <=> D-4'-Phosphopantothenate. ATP + Pantothenate <=> ADP + D-4'-Phosphopantothenate (R03018, EC 2.7.1.33). Catalysed by type I pantothenate kinase: coaA (STMDT2_39971).
2) D-4'-Phosphopantothenate <=> (R)-4'-Phosphopantothenoyl-L-cysteine. CTP + D-4'-Phosphopantothenate + L-Cysteine <=> CMP + Diphosphate + (R)-4'-Phosphopantothenoyl-L-cysteine (R04231, EC 6.3.2.5). Catalysed by phosphopantothenoylcysteine decarboxylase / phosphopantothenate---cysteine ligase: dfp (STMDT2_36161).
3) (R)-4'-Phosphopantothenoyl-L-cysteine <=> Pantetheine 4'-phosphate. (R)-4'-Phosphopantothenoyl-L-cysteine <=> Pantetheine 4'-phosphate + CO2 (R03269, EC 4.1.1.36). Catalysed by phosphopantothenoylcysteine decarboxylase / phosphopantothenate---cysteine ligase: dfp.
4) Pantetheine 4'-phosphate <=> Dephospho-CoA. ATP + Pantetheine 4'-phosphate <=> Diphosphate + Dephospho-CoA (R03035, EC 2.7.7.3). Catalysed by pantetheine-phosphate adenylyltransferase: coaD (STMDT2_36111).
5) Dephospho-CoA <=> CoA. ATP + Dephospho-CoA <=> ADP + CoA (R00130, EC 2.7.1.24). Catalysed by dephospho-CoA kinase: coaE (STMDT2_01421).

Biotin biosynthesis, pimeloyl-ACP/CoA => biotin (module M00123, complete in this genome)
1) Pimeloyl-[acyl-carrier protein] <=> 8-Amino-7-oxononanoate. Pimeloyl-[acyl-carrier protein] + L-Alanine <=> 8-Amino-7-oxononanoate + Acyl-carrier protein + CO2 (R10124, EC 2.3.1.47). Catalysed by 8-amino-7-oxononanoate synthase: bioF (STMDT2_07731).
2) New starting compound: Pimeloyl-CoA <=> 8-Amino-7-oxononanoate. Pimeloyl-CoA + L-Alanine <=> 8-Amino-7-oxononanoate + CoA + CO2 (R03210, EC 2.3.1.47). Catalysed by 8-amino-7-oxononanoate synthase: bioF.
3) 8-Amino-7-oxononanoate <=> 7,8-Diaminononanoate. S-Adenosyl-L-methionine + 8-Amino-7-oxononanoate <=> S-Adenosyl-4-methylthio-2-oxobutanoate + 7,8-Diaminononanoate (R03231, EC 2.6.1.62). Catalysed by adenosylmethionine---8-amino-7-oxononanoate aminotransferase: bioA (STMDT2_07711).
4) 7,8-Diaminononanoate <=> Dethiobiotin. ATP + 7,8-Diaminononanoate + CO2 <=> ADP + Orthophosphate + Dethiobiotin (R03182, EC 6.3.3.3). Catalysed by dethiobiotin synthetase: bioD (STMDT2_07751), bioD (STMDT2_14161).
5) Dethiobiotin <=> Biotin. Dethiobiotin + Sulfur donor + 2 S-Adenosyl-L-methionine + 2 e- + 2 H+ <=> Biotin + 2 L-Methionine + 2 5'-Deoxyadenosine (R01078, EC 2.8.1.6). Catalysed by biotin synthase: bioB (STMDT2_07721).

Homoprotocatechuate degradation, homoprotocatechuate => 2-oxohept-3-enedioate (module M00533, complete in this genome)
1) 3,4-Dihydroxyphenylacetate <=> 2-Hydroxy-5-carboxymethylmuconate semialdehyde. 3,4-Dihydroxyphenylacetate + Oxygen <=> 2-Hydroxy-5-carboxymethylmuconate semialdehyde (R03303, EC 1.13.11.15). Catalysed by 3,4-dihydroxyphenylacetate 2,3-dioxygenase: hpcB (STMDT2_10391).
2) 2-Hydroxy-5-carboxymethylmuconate semialdehyde <=> 5-Carboxymethyl-2-hydroxymuconate. 2-Hydroxy-5-carboxymethylmuconate semialdehyde + NAD+ + H2O <=> 5-Carboxymethyl-2-hydroxymuconate + NADH + H+ (R04418, EC 1.2.1.60). Catalysed by 5-carboxymethyl-2-hydroxymuconic-semialdehyde dehydrogenase: hpcC (STMDT2_10381).
3) 5-Carboxymethyl-2-hydroxymuconate <=> 5-Carboxy-2-oxohept-3-enedioate (R04379, EC 5.3.3.10). Catalysed by 5-carboxymethyl-2-hydroxymuconate isomerase: hpcD (STMDT2_10401).
4) 5-Carboxy-2-oxohept-3-enedioate <=> 2-Hydroxyhepta-2,4-dienedioate. 5-Carboxy-2-oxohept-3-enedioate <=> 2-Hydroxyhepta-2,4-dienedioate + CO2 (R04380, EC 4.1.1.68). Catalysed by 5-oxopent-3-ene-1,2,5-tricarboxylate decarboxylase / 2-hydroxyhepta-2,4-diene-1,7-dioate isomerase: hpaG (STMDT2_10371).
5) 2-Hydroxyhepta-2,4-dienedioate <=> 2-Oxohept-3-enedioate. 2-Oxohept-3-enedioate <=> 2-Hydroxyhepta-2,4-dienedioate (R04134, EC 5.3.3.-). Catalysed by 5-oxopent-3-ene-1,2,5-tricarboxylate decarboxylase / 2-hydroxyhepta-2,4-diene-1,7-dioate isomerase: hpaG.

Ascorbate degradation, ascorbate => D-xylulose-5P (module M00550, complete in this genome)
1) Ascorbate <=> L-Ascorbate 6-phosphate. Protein N(pi)-phospho-L-histidine + Ascorbate <=> Protein histidine + L-Ascorbate 6-phosphate (R07671, EC 2.7.1.194). Catalysed by ascorbate PTS system EIIA or EIIAB component: STMDT2_23131, sgaA (STMDT2_42331); ascorbate PTS system EIIB component: STMDT2_08601, STMDT2_23121, sgaB (STMDT2_42321); ascorbate PTS system EIIC component: STMDT2_08591, STMDT2_23111, sgaT (STMDT2_42301).
2) L-Ascorbate 6-phosphate <=> 3-Dehydro-L-gulonate 6-phosphate. L-Ascorbate 6-phosphate + H2O <=> 3-Dehydro-L-gulonate 6-phosphate (R07677, EC 3.1.1.-). Catalysed by L-ascorbate 6-phosphate lactonase: yjfR (STMDT2_42291).
3) 3-Dehydro-L-gulonate 6-phosphate <=> L-Xylulose 5-phosphate. 3-Dehydro-L-gulonate 6-phosphate + H+ <=> L-Xylulose 5-phosphate + CO2 (R07125, EC 4.1.1.85). Catalysed by 3-dehydro-L-gulonate-6-phosphate decarboxylase: sgbH (STMDT2_35591), sgaH (STMDT2_42341).
4) L-Xylulose 5-phosphate <=> L-Ribulose 5-phosphate. L-Ribulose 5-phosphate <=> L-Xylulose 5-phosphate (R03244, EC 5.1.3.22). Catalysed by L-ribulose-5-phosphate 3-epimerase: sgbU (STMDT2_35601), sgaU (STMDT2_42351).
5) L-Ribulose 5-phosphate <=> D-Xylulose 5-phosphate (R05850, EC 5.1.3.4). Catalysed by L-ribulose-5-phosphate 4-epimerase: araD (STMDT2_01031), sgbE (STMDT2_35611), sgaE (STMDT2_42361).

Galactonate degradation, De Ley-Doudoroff pathway, galactonate => glycerate-3P (module M00552, complete in this genome)
1) D-Galactonate <=> 2-Dehydro-3-deoxy-D-galactonate. D-Galactonate <=> 2-Dehydro-3-deoxy-D-galactonate + H2O (R03033, EC 4.2.1.6). Catalysed by galactonate dehydratase: STMDT2_22421, dgoA (STMDT2_37071).
2) 2-Dehydro-3-deoxy-D-galactonate <=> 2-Dehydro-3-deoxy-6-phospho-D-galactonate. ATP + 2-Dehydro-3-deoxy-D-galactonate <=> ADP + 2-Dehydro-3-deoxy-6-phospho-D-galactonate (R03387, EC 2.7.1.58). Catalysed by 2-dehydro-3-deoxygalactonokinase: dgoK (STMDT2_37091).
3) 2-Dehydro-3-deoxy-6-phospho-D-galactonate <=> D-Glyceraldehyde 3-phosphate. 2-Dehydro-3-deoxy-6-phospho-D-galactonate <=> Pyruvate + D-Glyceraldehyde 3-phosphate (R01064, EC 4.1.2.21). Catalysed by 2-dehydro-3-deoxyphosphogalactonate aldolase: dgoA (STMDT2_37081).
4) D-Glyceraldehyde 3-phosphate <=> 3-Phospho-D-glyceroyl phosphate. Reaction R01061 (gapA), as in step 6 of module M00001.
5) 3-Phospho-D-glyceroyl phosphate <=> 3-Phospho-D-glycerate. Reaction R01512 (pgk), as in step 7 of module M00001.

Dissimilatory nitrate reduction, nitrate => ammonia (module M00530, complete in this genome)
1) Nitrate <=> Nitrite. Nitrite + Acceptor + H2O <=> Nitrate + Reduced acceptor (R00798, EC 1.7.99.-). Catalysed by nitrate reductase / nitrite oxidoreductase, alpha subunit: narZ (STMDT2_15001), narG (STMDT2_16851); nitrate reductase / nitrite oxidoreductase, beta subunit: narY (STMDT2_15011), narH (STMDT2_16841); nitrate reductase gamma subunit: narV (STMDT2_15031), narI (STMDT2_16821); nitrate reductase (cytochrome): napA (STMDT2_22291); nitrate reductase (cytochrome), electron transfer subunit: napB (STMDT2_22261). Alternatively: Nitrate + Hydroquinone <=> Nitrite + Quinone + H2O (R09497, EC 1.7.5.1). Catalysed by nitrate reductase / nitrite oxidoreductase, alpha subunit: narZ, narG; nitrate reductase / nitrite oxidoreductase, beta subunit: narY, narH; nitrate reductase gamma subunit: narV, narI. Alternatively: 2 Ferrocytochrome + Nitrate <=> 2 Ferricytochrome + Nitrite + H2O (R03071, EC 1.9.6.1). Catalysed by nitrate reductase (cytochrome): napA.
2) Nitrite <=> Ammonia. Ammonia + 3 NAD+ + 2 H2O <=> Nitrite + 3 NADH + 3 H+ (R00787, EC 1.7.1.15). Catalysed by nitrite reductase (NADH) large subunit: nirB (STMDT2_33611); nitrite reductase (NADH) small subunit: nirD (STMDT2_33621). Alternatively: Ammonia + 2 H2O + 6 Ferricytochrome c <=> Nitrite + 6 Ferrocytochrome c + 6 H+ (R05712, EC 1.7.2.2). Catalysed by nitrite reductase (cytochrome c-552): nrfA (STMDT2_41271).

Arginine succinyltransferase pathway, arginine => glutamate (module M00879, complete in this genome)
1) L-Arginine <=> N2-Succinyl-L-arginine. Succinyl-CoA + L-Arginine <=> CoA + N2-Succinyl-L-arginine (R00832, EC 2.3.1.109). Catalysed by arginine N-succinyltransferase: astA (STMDT2_12371).
2) N2-Succinyl-L-arginine <=> N2-Succinyl-L-ornithine. N2-Succinyl-L-arginine + 2 H2O <=> N2-Succinyl-L-ornithine + CO2 + 2 Ammonia (R04189, EC 3.5.3.23). Catalysed by succinylarginine dihydrolase: astB (STMDT2_12391).
3) N2-Succinyl-L-ornithine <=> N-Succinyl-L-glutamate 5-semialdehyde. N2-Succinyl-L-ornithine + 2-Oxoglutarate <=> N-Succinyl-L-glutamate 5-semialdehyde + L-Glutamate (R04217, EC 2.6.1.81). Catalysed by succinylornithine aminotransferase: argD (STMDT2_12361).
4) N-Succinyl-L-glutamate 5-semialdehyde <=> N-Succinyl-L-glutamate. N-Succinyl-L-glutamate 5-semialdehyde + NAD+ + H2O <=> N-Succinyl-L-glutamate + NADH + H+ (R05049, EC 1.2.1.71). Catalysed by succinylglutamic semialdehyde dehydrogenase: astD (STMDT2_12381).
5) N-Succinyl-L-glutamate <=> L-Glutamate. N-Succinyl-L-glutamate + H2O <=> L-Glutamate + Succinate (R00411, EC 3.5.1.96). Catalysed by succinylglutamate desuccinylase: astE (STMDT2_12401).

Molybdenum cofactor biosynthesis, GTP => molybdenum cofactor (module M00880, complete in this genome)
1) GTP <=> (8S)-3',8-Cyclo-7,8-dihydroguanosine 5'-triphosphate. GTP + S-Adenosyl-L-methionine + Reduced acceptor <=> (8S)-3',8-Cyclo-7,8-dihydroguanosine 5'-triphosphate + 5'-Deoxyadenosine + L-Methionine + Acceptor (R09394, EC 4.1.99.22). Catalysed by GTP 3',8-cyclase: moaA (STMDT2_07791).
2) (8S)-3',8-Cyclo-7,8-dihydroguanosine 5'-triphosphate <=> Precursor Z. (8S)-3',8-Cyclo-7,8-dihydroguanosine 5'-triphosphate + H2O <=> Precursor Z + Diphosphate (R11372, EC 4.6.1.17). Catalysed by cyclic pyranopterin monophosphate synthase: moaC (STMDT2_07811).
3) Precursor Z <=> Molybdopterin. Precursor Z + 2 Thiocarboxy-[sulfur-carrier protein] <=> Molybdopterin + 2 Sulfur-carrier protein (R09395, EC 2.8.1.12). Catalysed by molybdopterin synthase catalytic subunit: moaE (STMDT2_07831).
4) Molybdopterin <=> Adenylated molybdopterin. ATP + Molybdopterin <=> Diphosphate + Adenylated molybdopterin (R09726, EC 2.7.7.75). Catalysed by molybdopterin adenylyltransferase: moaB (STMDT2_07801); molybdopterin adenylyltransferase: mog (STMDT2_00081).
5) Adenylated molybdopterin <=> Molybdoenzyme molybdenum cofactor. Adenylated molybdopterin + Molybdate <=> Molybdoenzyme molybdenum cofactor + AMP + H2O (R09735, EC 2.10.1.1). Catalysed by molybdopterin molybdotransferase: moeA (STMDT2_08221).

CDP-Abe biosynthesis, Glc-1P => CDP-Abe (module M01030, complete in this genome)
1) D-Glucose 1-phosphate <=> CDP-glucose. CTP + D-Glucose 1-phosphate <=> Diphosphate + CDP-glucose (R00956, EC 2.7.7.33). Catalysed by glucose-1-phosphate cytidylyltransferase: rfbF (STMDT2_20661).
2) CDP-glucose <=> CDP-4-dehydro-6-deoxy-D-glucose. CDP-glucose <=> CDP-4-dehydro-6-deoxy-D-glucose + H2O (R02426, EC 4.2.1.45). Catalysed by CDP-glucose 4,6-dehydratase: rfbG (STMDT2_20651).
3) CDP-4-dehydro-6-deoxy-D-glucose <=> CDP-4-dehydro-3,6-dideoxy-D-glucose. CDP-4-dehydro-3,6-dideoxy-D-glucose + NAD+ + H2O <=> CDP-4-dehydro-6-deoxy-D-glucose + NADH + H+ (R03391, EC 1.17.1.1). Catalysed by CDP-4-dehydro-6-deoxyglucose reductase, E3: rfbI (STMDT2_20671); CDP-4-dehydro-6-deoxyglucose reductase, E1: rfbH (STMDT2_20641). Alternatively: CDP-4-dehydro-3,6-dideoxy-D-glucose + NADP+ + H2O <=> CDP-4-dehydro-6-deoxy-D-glucose + NADPH + H+ (R03392, EC 1.17.1.1). Catalysed by CDP-4-dehydro-6-deoxyglucose reductase, E3: rfbI; CDP-4-dehydro-6-deoxyglucose reductase, E1: rfbH.
4) CDP-4-dehydro-3,6-dideoxy-D-glucose <=> CDP-abequose. CDP-4-dehydro-3,6-dideoxy-D-glucose + NADPH + H+ <=> CDP-abequose + NADP+ (R08711, EC 1.1.1.341). Catalysed by CDP-abequose synthase: STMDT2_20631.

Adenine ribonucleotide biosynthesis, IMP => ADP,ATP (module M00049, complete in this genome)
1) IMP <=> N6-(1,2-Dicarboxyethyl)-AMP. GTP + IMP + L-Aspartate <=> GDP + Orthophosphate + N6-(1,2-Dicarboxyethyl)-AMP (R01135, EC 6.3.4.4). Catalysed by adenylosuccinate synthase: purA (STMDT2_42131).
2) N6-(1,2-Dicarboxyethyl)-AMP <=> AMP. N6-(1,2-Dicarboxyethyl)-AMP <=> Fumarate + AMP (R01083, EC 4.3.2.2). Catalysed by adenylosuccinate lyase: purB.
3) AMP <=> ADP. ATP + AMP <=> 2 ADP (R00127, EC 2.7.4.3). Catalysed by adenylate kinase: adk (STMDT2_04841).
4) ADP <=> ATP. ATP + NDP <=> ADP + Nucleoside triphosphate (R00331, EC 2.7.4.6). Catalysed by nucleoside-diphosphate kinase: ndk.

Polyamine biosynthesis, arginine => agmatine => putrescine => spermidine (module M00133, complete in this genome)
1) L-Arginine <=> Agmatine. L-Arginine <=> Agmatine + CO2 (R00566, EC 4.1.1.19). Catalysed by arginine decarboxylase: adi (STMDT2_41471); arginine decarboxylase: speA (STMDT2_29821).
2) Agmatine <=> Putrescine. Agmatine + H2O <=> Putrescine + Urea (R01157, EC 3.5.3.11). Catalysed by agmatinase: speB (STMDT2_29741).
3) New starting compound: S-Adenosyl-L-methionine <=> S-Adenosylmethioninamine. S-Adenosyl-L-methionine + H+ <=> S-Adenosylmethioninamine + CO2 (R00178, EC 4.1.1.50). Catalysed by S-adenosylmethionine decarboxylase: speD (STMDT2_01671).
4) S-Adenosylmethioninamine + Putrescine <=> Spermidine. S-Adenosylmethioninamine + Putrescine <=> 5'-Methylthioadenosine + Spermidine (R01920, EC 2.5.1.16). Catalysed by spermidine synthase: speE (STMDT2_01681).

CMP-KDO biosynthesis, ribulose-5P => CMP-KDO (module M00063, complete in this genome)
1) D-Ribulose 5-phosphate <=> D-Arabinose 5-phosphate. D-Arabinose 5-phosphate <=> D-Ribulose 5-phosphate (R01530, EC 5.3.1.13). Catalysed by arabinose-5-phosphate isomerase: STMDT2_32071.
2) D-Arabinose 5-phosphate <=> 3-Deoxy-D-manno-octulosonate 8-phosphate. 3-Deoxy-D-manno-octulosonate 8-phosphate + Orthophosphate <=> Phosphoenolpyruvate + D-Arabinose 5-phosphate + H2O (R03254, EC 2.5.1.55). Catalysed by 2-dehydro-3-deoxyphosphooctonate aldolase (KDO 8-P synthase): kdsA (STMDT2_16921).
3) 3-Deoxy-D-manno-octulosonate 8-phosphate <=> 3-Deoxy-D-manno-octulosonate. 3-Deoxy-D-manno-octulosonate 8-phosphate + H2O <=> 3-Deoxy-D-manno-octulosonate + Orthophosphate (R03350, EC 3.1.3.45). Catalysed by 3-deoxy-D-manno-octulosonate 8-phosphate phosphatase (KDO 8-P phosphatase): STMDT2_32081.
4) 3-Deoxy-D-manno-octulosonate <=> CMP-3-deoxy-D-manno-octulosonate. CTP + 3-Deoxy-D-manno-octulosonate <=> Diphosphate + CMP-3-deoxy-D-manno-octulosonate (R03351, EC 2.7.7.38). Catalysed by 3-deoxy-manno-octulosonate cytidylyltransferase (CMP-KDO synthetase): kdsB (STMDT2_09241).
